Cysteine and methionine metabolism in Arabidopsis thaliana
Subsystem of Model Exported from COBRA Toolbox (emilpaulitz/PCM), a genome-scale metabolic model of Arabidopsis thaliana. It holds 24 reactions and 31 genes.

reaction | equation | compartment | EC | gene rule | PMID
R00480: ATP:L-aspartate 4-phosphotransferase | Adenosine 5-triphosphate + Aspartate => Adenosine 5-diphosphate + Aspartyl-4-phosphate | chloroplast | 2.7.2.4 | LOC102583425 or LOC102596625 or LOC102605445 or lcl_NW_006239395.1_prot_XP_006364050.1_32521 or lcl_NW_006239395.1_prot_XP_006364051.1_32520 | -
R02291: L-Aspartate-4-semialdehyde:NADP+ oxidoreductase (phosphorylating) | Nicotinamide adenine dinucleotide phosphate + Orthophosphate + Aspartate 4-semialdehyde <=> Nicotinamide adenine dinucleotide phosphate - reduced + H+, proton + Aspartyl-4-phosphate | chloroplast | 1.2.1.11 | LOC102596301 | -
R00895: L-Cysteine:2-oxoglutarate aminotransferase | alpha-Ketoglutarate, 2-Oxoglutarate + H+, proton + Cysteine <=> Glutamate + Mercaptopyruvate | chloroplast | 2.6.1.1 | LOC102605614 or lcl_NW_006238996.1_prot_NP_001274906.1_9469 or lcl_NW_006238996.1_prot_XP_006345635.1_9468 | -
R04173: 3-Phosphoserine:2-oxoglutarate aminotransferase | alpha-Ketoglutarate, 2-Oxoglutarate + O-Phosphoserine <=> Glutamate + 3-Phosphohydroxypyruvate | chloroplast | 2.6.1.52 | LOC102591400 | -
R01513: 3-Phospho-D-glycerate:NAD+ 2-oxidoreductase | Nicotinamide adenine dinucleotide + 3-Phosphoglycerate <=> Nicotinamide adenine dinucleotide - reduced + H+, proton + 3-Phosphohydroxypyruvate | chloroplast | 1.1.1.95 | LOC102588117 or LOC102591151 or lcl_NW_006238981.1_prot_XP_006344487.1_8037 or lcl_NW_006239146.1_prot_XP_006356493.1_23077 | -
R01773: L-Homoserine:NAD+ oxidoreductase | Nicotinamide adenine dinucleotide + Homoserine <=> Nicotinamide adenine dinucleotide - reduced + H+, proton + Aspartate 4-semialdehyde | chloroplast | 1.1.1.3 | LOC102605445 | -
R01775: L-homoserine:NADP+ oxidoreductase | Nicotinamide adenine dinucleotide phosphate + Homoserine <=> Nicotinamide adenine dinucleotide phosphate - reduced + H+, proton + Aspartate 4-semialdehyde | chloroplast | 1.1.1.3 | LOC102605445 | -
R07274: O-phospho-L-serine:hydrogen-sulfide 2-amino-2-carboxyethyltransferase | H+, proton + Hydrosulfide + O-Phosphoserine => Orthophosphate + Cysteine | chloroplast | 2.5.1.47 | LOC102577558 | -
R03260: O-succinyl-L-homoserine succinate-lyase (adding cysteine) | Cysteine + O-Succinyl-L-homoserine <=> Cystathionine + Succinate | chloroplast | 2.5.1.48 | - | -
R01290: L-serine hydro-lyase (adding homocysteine; L-cystathionine-forming) | Serine + Homocysteine <=> H2O, water + Cystathionine | chloroplast | 4.2.1.22 | GRMZM2G569855_T02.CDS or GRMZM2G155323_T02.CDS or GRMZM2G082185_T01.CDS or GRMZM2G569855_T01.CDS or GRMZM2G155323_T01.CDS | -
R01874: D-cysteine sulfide-lyase (deaminating; pyruvate-forming) | H2O, water + D-Cysteine => Ammonia + Pyruvate + H+, proton + Hydrosulfide | chloroplast | 4.4.1.15 | - | -
R01288: O4-succinyl-L-homoserine:hydrogen sulfide S-(3-amino-3-carboxypropyl)transferase; | H+, proton + Hydrosulfide + O-Succinyl-L-homoserine => Homocysteine + Succinate | chloroplast | 2.5.1.48 | - | -
R04405: 5-Methyltetrahydropteroyltri-L-glutamate:L-homocysteine S-methyltransferase | Homocysteine + 5-Methyltetrahydropteroyltri-L-glutamate => L-Methionine + Tetrahydropteroyltri-L-glutamate | chloroplast | 2.1.1.14 | LOC102588440 | -
R00177: ATP:L-methionine S-adenosyltransferase | H2O, water + Adenosine 5-triphosphate + L-Methionine => Orthophosphate + Diphosphate, Pyrophosphate + S-Adenosylmethionine | chloroplast | 2.5.1.6 | GRMZM2G120302_T02.CDS or GRMZM2G120302_T01.CDS | -
R01777: succinyl-CoA:L-homoserine O-succinyltransferase | H+, proton + Homoserine + Succinyl-CoA <=> Coenzyme A + O-Succinyl-L-homoserine | chloroplast | 2.3.1.46 | unknown gene | -
R00999: O-succinyl-L-homoserine succinate-lyase (deaminating; 2-oxobutanoate-forming) | H2O, water + O-Succinyl-L-homoserine => Ammonia + 2-Oxobutanoate + Succinate | chloroplast | 2.5.1.48 | - | -
R00897: O3-acetyl-L-serine:hydrogen-sulfide 2-amino-2-carboxyethyltransferase; | Hydrosulfide + O-Acetyl-L-serine => Acetate + Cysteine | chloroplast | 2.5.1.47 | LOC102577558 | -
R00903: cysteine racemase | Cysteine => D-Cysteine | chloroplast | 5.1.1.10 | unknown gene | -
R00192: S-adenosyl-L-homocysteine hydrolase | H2O, water + Adenosylhomocysteine => Homocysteine + Adenosine | chloroplast | 3.13.2.1 | Potri.001G320500 or Potri.017G059400 | -
R03105: 3-mercaptopyruvate:sulfide sulfurtransferase | Mercaptopyruvate + Thioredoxin => Pyruvate + 2 H+, proton + Hydrosulfide + Thioredoxin disulfide | chloroplast | 2.8.1.2 | - | -
R00586: acetyl-CoA:L-serine O-acetyltransferase | [FA0705] CoA 2:0 [Acetyl coenzyme A] + Serine => Coenzyme A + O-Acetyl-L-serine | chloroplast | 2.3.1.30 | LOC102595199 or LOC102605877 | -
R03132: O-acetyl-L-serine:thiosulfate 2-amino-2-carboxyethyltransferase | O-Acetyl-L-serine + Thiosulfate => Acetate + H+, proton + S-Sulfo-L-cysteine | chloroplast | 2.5.1.144 | CS26 [At3g03630] | -
HSerK_h: H-Ser kinase | Adenosine 5-triphosphate + Homoserine => Adenosine 5-diphosphate + H+, proton + O-Phosphohomoserine | chloroplast | 2.7.1.39 | LOC102600638 or LOC102602692 | -
R00590: L-serine hydro-lyase | Serine => H2O, water + Dehydroalanine | chloroplast | 4.3.1.17 | P25306 | -